Cell Envelope Biosynthesis in an organism or community that the file does not name (part 1 of 2)
Subsystem of target_model_Cluster15_nrps (kaist-sbml/gem), a genome-scale metabolic model of an organism or community that the file does not name. It holds 229 reactions and 61 genes.

reaction | equation | compartment | EC | gene rule | PMID
3-oxoacyl-[acyl-carrier-protein] reductase (n-C4:0) | Acetoacetyl-ACP + NADPH + H+ ⇌ (3R)-3-Hydroxyacyl-[acyl-carrier protein] + NADP+ | cytoplasm | 1.1.1.100 | XNR_RS25880 or XNR_RS10170 or XNR_RS04510 or XNR_RS04960 or XNR_RS25470 or XNR_RS04475 or XNR_RS27235 or XNR_RS24800 or XNR_RS04485 or XNR_RS10170 or XNR_RS17750 or XNR_RS01765 or XNR_RS22095 or XNR_RS04475 or XNR_RS27235 or XNR_RS24800 or XNR_RS04485 or XNR_RS24710 or XNR_RS29300 or XNR_RS29155 or XNR_RS22095 or XNR_RS27235 | -
3-oxoacyl-[acyl-carrier-protein] synthase (n-C5:0) | H+ + Propionyl-ACP (n-C3:0ACP) + Malonyl-[acyl-carrier protein] → CO2 + 3-Oxopentanoyl-[acyl-carrier protein] + acyl carrier protein | cytoplasm | - | XNR_RS22340 or XNR_RS00995 or XNR_RS22340 | -
3-oxoacyl-[acyl-carrier-protein] reductase (n-C5:0) | H+ + NADPH + 3-Oxopentanoyl-[acyl-carrier protein] ⇌ NADP+ + (R)-3-Hydroxypentanoyl-[acyl-carrier protein] | cytoplasm | - | XNR_RS25880 or XNR_RS10170 or XNR_RS04510 or XNR_RS04960 or XNR_RS25470 or XNR_RS04475 or XNR_RS27235 or XNR_RS24800 or XNR_RS04485 or XNR_RS10170 or XNR_RS17750 or XNR_RS01765 or XNR_RS22095 or XNR_RS04475 or XNR_RS27235 or XNR_RS24800 or XNR_RS04485 or XNR_RS24710 or XNR_RS29300 or XNR_RS29155 or XNR_RS22095 or XNR_RS27235 | -
3-hydroxyacyl-[acyl-carrier-protein] dehydratase (n-C5:0) | (R)-3-Hydroxypentanoyl-[acyl-carrier protein] → trans-pent-2-enoyl-[acyl-carrier protein] + H2O | cytoplasm | - | - | -
enoyl-[acyl-carrier-protein] reductase (NADH) (n-C5:0) | NADH + H+ + trans-pent-2-enoyl-[acyl-carrier protein] → NAD+ + Pentanoyl-ACP (n-C5:0ACP) | cytoplasm | - | XNR_RS24805 | -
3-oxoacyl-[acyl-carrier-protein] synthase (n-C7:0) | H+ + Malonyl-[acyl-carrier protein] + Pentanoyl-ACP (n-C5:0ACP) → 3-Oxoheptanoyl-[acyl-carrier protein] + CO2 + acyl carrier protein | cytoplasm | - | XNR_RS22340 or XNR_RS00995 or XNR_RS22340 | -
3-oxoacyl-[acyl-carrier-protein] reductase (n-C7:0) | 3-Oxoheptanoyl-[acyl-carrier protein] + NADPH + H+ ⇌ NADP+ + (R)-3-Hydroxyheptanoyl-[acyl-carrier protein] | cytoplasm | - | XNR_RS25880 or XNR_RS10170 or XNR_RS04510 or XNR_RS04960 or XNR_RS25470 or XNR_RS04475 or XNR_RS27235 or XNR_RS24800 or XNR_RS04485 or XNR_RS10170 or XNR_RS17750 or XNR_RS01765 or XNR_RS22095 or XNR_RS04475 or XNR_RS27235 or XNR_RS24800 or XNR_RS04485 or XNR_RS24710 or XNR_RS29300 or XNR_RS29155 or XNR_RS22095 or XNR_RS27235 | -
3-hydroxyacyl-[acyl-carrier-protein] dehydratase (n-C7:0) | (R)-3-Hydroxyheptanoyl-[acyl-carrier protein] → trans-hep-2-enoyl-[acyl-carrier protein] + H2O | cytoplasm | - | - | -
enoyl-[acyl-carrier-protein] reductase (NADH) (n-C7:0) | trans-hep-2-enoyl-[acyl-carrier protein] + NADH + H+ → NAD+ + Heptanoyl-ACP (n-C7:0ACP) | cytoplasm | - | XNR_RS24805 | -
3-oxoacyl-[acyl-carrier-protein] synthase (n-C9:0) | H+ + Heptanoyl-ACP (n-C7:0ACP) + Malonyl-[acyl-carrier protein] → 3-Oxononanoyl-[acyl-carrier protein] + CO2 + acyl carrier protein | cytoplasm | - | XNR_RS22340 or XNR_RS00995 or XNR_RS22340 | -
3-oxoacyl-[acyl-carrier-protein] reductase (n-C9:0) | 3-Oxononanoyl-[acyl-carrier protein] + H+ + NADPH ⇌ NADP+ + (R)-3-Hydroxynonanoyl-[acyl-carrier protein] | cytoplasm | - | XNR_RS25880 or XNR_RS10170 or XNR_RS04510 or XNR_RS04960 or XNR_RS25470 or XNR_RS04475 or XNR_RS27235 or XNR_RS24800 or XNR_RS04485 or XNR_RS10170 or XNR_RS17750 or XNR_RS01765 or XNR_RS22095 or XNR_RS04475 or XNR_RS27235 or XNR_RS24800 or XNR_RS04485 or XNR_RS24710 or XNR_RS29300 or XNR_RS29155 or XNR_RS22095 or XNR_RS27235 | -
3-hydroxyacyl-[acyl-carrier-protein] dehydratase (n-C9:0) | (R)-3-Hydroxynonanoyl-[acyl-carrier protein] → trans-non-2-enoyl-[acyl-carrier protein] + H2O | cytoplasm | - | - | -
enoyl-[acyl-carrier-protein] reductase (NADH) (n-C9:0) | trans-non-2-enoyl-[acyl-carrier protein] + NADH + H+ → Nonanoyl-ACP (n-C9:0ACP) + NAD+ | cytoplasm | - | XNR_RS24805 | -
3-oxoacyl-[acyl-carrier-protein] synthase (n-C11:0) | H+ + Nonanoyl-ACP (n-C9:0ACP) + Malonyl-[acyl-carrier protein] → 3-Oxoundecanoyl-[acyl-carrier protein] + CO2 + acyl carrier protein | cytoplasm | - | XNR_RS22340 or XNR_RS00995 or XNR_RS22340 | -
3-oxoacyl-[acyl-carrier-protein] reductase (n-C11:0) | 3-Oxoundecanoyl-[acyl-carrier protein] + NADPH + H+ ⇌ NADP+ + (R)-3-Hydroxyundecanoyl-[acyl-carrier protein] | cytoplasm | - | XNR_RS25880 or XNR_RS10170 or XNR_RS04510 or XNR_RS04960 or XNR_RS25470 or XNR_RS04475 or XNR_RS27235 or XNR_RS24800 or XNR_RS04485 or XNR_RS10170 or XNR_RS17750 or XNR_RS01765 or XNR_RS22095 or XNR_RS04475 or XNR_RS27235 or XNR_RS24800 or XNR_RS04485 or XNR_RS24710 or XNR_RS29300 or XNR_RS29155 or XNR_RS22095 or XNR_RS27235 | -
3-hydroxyacyl-[acyl-carrier-protein] dehydratase (n-C11:0) | (R)-3-Hydroxyundecanoyl-[acyl-carrier protein] → H2O + trans-undec-2-enoyl-[acyl-carrier protein] | cytoplasm | - | - | -
enoyl-[acyl-carrier-protein] reductase (NADH) (n-C11:0) | trans-undec-2-enoyl-[acyl-carrier protein] + NADH + H+ → Undecanoyl-ACP (n-C11:0ACP) + NAD+ | cytoplasm | - | XNR_RS24805 | -
3-oxoacyl-[acyl-carrier-protein] synthase (n-C13:0) | Undecanoyl-ACP (n-C11:0ACP) + H+ + Malonyl-[acyl-carrier protein] → 3-Oxotridecanoyl-[acyl-carrier protein] + CO2 + acyl carrier protein | cytoplasm | - | XNR_RS22340 or XNR_RS00995 or XNR_RS22340 | -
3-oxoacyl-[acyl-carrier-protein] reductase (n-C13:0) | 3-Oxotridecanoyl-[acyl-carrier protein] + NADPH + H+ ⇌ NADP+ + (R)-3-Hydroxytridecanoyl-[acyl-carrier protein] | cytoplasm | - | XNR_RS25880 or XNR_RS10170 or XNR_RS04510 or XNR_RS04960 or XNR_RS25470 or XNR_RS04475 or XNR_RS27235 or XNR_RS24800 or XNR_RS04485 or XNR_RS10170 or XNR_RS17750 or XNR_RS01765 or XNR_RS22095 or XNR_RS04475 or XNR_RS27235 or XNR_RS24800 or XNR_RS04485 or XNR_RS24710 or XNR_RS29300 or XNR_RS29155 or XNR_RS22095 or XNR_RS27235 | -
3-hydroxyacyl-[acyl-carrier-protein] dehydratase (n-C13:0) | (R)-3-Hydroxytridecanoyl-[acyl-carrier protein] → trans-tridec-2-enoyl-[acyl-carrier protein] + H2O | cytoplasm | - | - | -
enoyl-[acyl-carrier-protein] reductase (NADH) (n-C13:0) | trans-tridec-2-enoyl-[acyl-carrier protein] + H+ + NADH → NAD+ + Tridecanoyl-ACP (n-C13:0ACP) | cytoplasm | - | XNR_RS24805 | -
3-oxoacyl-[acyl-carrier-protein] synthase (n-C15:0) | H+ + Malonyl-[acyl-carrier protein] + Tridecanoyl-ACP (n-C13:0ACP) → CO2 + 3-Oxopentadecanoyl-[acyl-carrier protein] + acyl carrier protein | cytoplasm | - | XNR_RS22340 or XNR_RS00995 or XNR_RS22340 | -
3-oxoacyl-[acyl-carrier-protein] reductase (n-C15:0) | 3-Oxopentadecanoyl-[acyl-carrier protein] + H+ + NADPH ⇌ (R)-3-Hydroxypentadecanoyl-[acyl-carrier protein] + NADP+ | cytoplasm | - | XNR_RS25880 or XNR_RS10170 or XNR_RS04510 or XNR_RS04960 or XNR_RS25470 or XNR_RS04475 or XNR_RS27235 or XNR_RS24800 or XNR_RS04485 or XNR_RS10170 or XNR_RS17750 or XNR_RS01765 or XNR_RS22095 or XNR_RS04475 or XNR_RS27235 or XNR_RS24800 or XNR_RS04485 or XNR_RS24710 or XNR_RS29300 or XNR_RS29155 or XNR_RS22095 or XNR_RS27235 | -
3-hydroxyacyl-[acyl-carrier-protein] dehydratase (n-C15:0) | (R)-3-Hydroxypentadecanoyl-[acyl-carrier protein] → H2O + trans-pentadec-2-enoyl-[acyl-carrier protein] | cytoplasm | - | - | -
enoyl-[acyl-carrier-protein] reductase (NADH) (n-C15:0) | trans-pentadec-2-enoyl-[acyl-carrier protein] + NADH + H+ → Pentadecanoyl-ACP (n-C15:0ACP) + NAD+ | cytoplasm | - | XNR_RS24805 | -
3-oxoacyl-[acyl-carrier-protein] synthase (n-C17:0) | H+ + Pentadecanoyl-ACP (n-C15:0ACP) + Malonyl-[acyl-carrier protein] → 3-Oxoheptadecanoyl-[acyl-carrier protein] + CO2 + acyl carrier protein | cytoplasm | - | XNR_RS22340 or XNR_RS00995 or XNR_RS22340 | -
3-oxoacyl-[acyl-carrier-protein] reductase (n-C17:0) | 3-Oxoheptadecanoyl-[acyl-carrier protein] + NADPH + H+ ⇌ (R)-3-Hydroxyheptadecanoyl-[acyl-carrier protein] + NADP+ | cytoplasm | - | XNR_RS25880 or XNR_RS10170 or XNR_RS04510 or XNR_RS04960 or XNR_RS25470 or XNR_RS04475 or XNR_RS27235 or XNR_RS24800 or XNR_RS04485 or XNR_RS10170 or XNR_RS17750 or XNR_RS01765 or XNR_RS22095 or XNR_RS04475 or XNR_RS27235 or XNR_RS24800 or XNR_RS04485 or XNR_RS24710 or XNR_RS29300 or XNR_RS29155 or XNR_RS22095 or XNR_RS27235 | -
enoyl-[acyl-carrier-protein] reductase (NADPH) (n-C15:0) | trans-pentadec-2-enoyl-[acyl-carrier protein] + H+ + NADPH → NADP+ + Pentadecanoyl-ACP (n-C15:0ACP) | cytoplasm | - | XNR_RS24805 | -
enoyl-[acyl-carrier-protein] reductase (NADPH) (n-C13:0) | trans-tridec-2-enoyl-[acyl-carrier protein] + H+ + NADPH → NADP+ + Tridecanoyl-ACP (n-C13:0ACP) | cytoplasm | - | XNR_RS24805 | -
enoyl-[acyl-carrier-protein] reductase (NADPH) (n-C11:0) | H+ + NADPH + trans-undec-2-enoyl-[acyl-carrier protein] → NADP+ + Undecanoyl-ACP (n-C11:0ACP) | cytoplasm | - | XNR_RS24805 | -
enoyl-[acyl-carrier-protein] reductase (NADPH) (n-C9:0) | trans-non-2-enoyl-[acyl-carrier protein] + H+ + NADPH → NADP+ + Nonanoyl-ACP (n-C9:0ACP) | cytoplasm | - | XNR_RS24805 | -
enoyl-[acyl-carrier-protein] reductase (NADPH) (n-C7:0) | trans-hep-2-enoyl-[acyl-carrier protein] + NADPH + H+ → NADP+ + Heptanoyl-ACP (n-C7:0ACP) | cytoplasm | - | XNR_RS24805 | -
enoyl-[acyl-carrier-protein] reductase (NADPH) (n-C5:0) | trans-pent-2-enoyl-[acyl-carrier protein] + H+ + NADPH → Pentanoyl-ACP (n-C5:0ACP) + NADP+ | cytoplasm | - | XNR_RS24805 | -
3-oxoacyl-[acyl-carrier-protein] synthase (ante-iso-C7:0) | H+ + Ante-isovaleryl-ACP (ante-iso-C5:0ACP) + Malonyl-[acyl-carrier protein] → 3-Oxoante-isoheptanoyl-[acyl-carrier protein] + CO2 + acyl carrier protein | cytoplasm | - | XNR_RS22340 or XNR_RS00995 or XNR_RS22340 | -
3-oxoacyl-[acyl-carrier-protein] reductase (ante-iso-C7:0) | 3-Oxoante-isoheptanoyl-[acyl-carrier protein] + H+ + NADPH ⇌ NADP+ + (R)-3-Hydroxyante-isoheptanoyl-[acyl-carrier protein] | cytoplasm | - | XNR_RS25880 or XNR_RS10170 or XNR_RS04510 or XNR_RS04960 or XNR_RS25470 or XNR_RS04475 or XNR_RS27235 or XNR_RS24800 or XNR_RS04485 or XNR_RS10170 or XNR_RS17750 or XNR_RS01765 or XNR_RS22095 or XNR_RS04475 or XNR_RS27235 or XNR_RS24800 or XNR_RS04485 or XNR_RS24710 or XNR_RS29300 or XNR_RS29155 or XNR_RS22095 or XNR_RS27235 | -
3-hydroxyacyl-[acyl-carrier-protein] dehydratase (ante-iso-C7:0) | (R)-3-Hydroxyante-isoheptanoyl-[acyl-carrier protein] → H2O + trans-ante-isohep-2-enoyl-[acyl-carrier protein] | cytoplasm | - | - | -
enoyl-[acyl-carrier-protein] reductase (NADH) (ante-iso-C7:0) | NADH + trans-ante-isohep-2-enoyl-[acyl-carrier protein] + H+ → NAD+ + Ante-isoheptanoyl-ACP (ante-iso-C7:0ACP) | cytoplasm | - | XNR_RS24805 | -
3-oxoacyl-[acyl-carrier-protein] synthase (ante-iso-C9:0) | H+ + Ante-isoheptanoyl-ACP (ante-iso-C7:0ACP) + Malonyl-[acyl-carrier protein] → CO2 + 3-Oxoante-isononanoyl-[acyl-carrier protein] + acyl carrier protein | cytoplasm | - | XNR_RS22340 or XNR_RS00995 or XNR_RS22340 | -
3-oxoacyl-[acyl-carrier-protein] reductase (ante-iso-C9:0) | 3-Oxoante-isononanoyl-[acyl-carrier protein] + NADPH + H+ ⇌ NADP+ + (R)-3-Hydroxyante-isononanoyl-[acyl-carrier protein] | cytoplasm | - | XNR_RS25880 or XNR_RS10170 or XNR_RS04510 or XNR_RS04960 or XNR_RS25470 or XNR_RS04475 or XNR_RS27235 or XNR_RS24800 or XNR_RS04485 or XNR_RS10170 or XNR_RS17750 or XNR_RS01765 or XNR_RS22095 or XNR_RS04475 or XNR_RS27235 or XNR_RS24800 or XNR_RS04485 or XNR_RS24710 or XNR_RS29300 or XNR_RS29155 or XNR_RS22095 or XNR_RS27235 | -
3-hydroxyacyl-[acyl-carrier-protein] dehydratase (ante-iso-C9:0) | (R)-3-Hydroxyante-isononanoyl-[acyl-carrier protein] → trans-ante-isonon-2-enoyl-[acyl-carrier protein] + H2O | cytoplasm | - | - | -
enoyl-[acyl-carrier-protein] reductase (NADH) (ante-iso-C9:0) | NADH + H+ + trans-ante-isonon-2-enoyl-[acyl-carrier protein] → NAD+ + Ante-isononanoyl-ACP (ante-iso-C9:0ACP) | cytoplasm | - | XNR_RS24805 | -
3-oxoacyl-[acyl-carrier-protein] synthase (ante-iso-C11:0) | H+ + Malonyl-[acyl-carrier protein] + Ante-isononanoyl-ACP (ante-iso-C9:0ACP) → CO2 + acyl carrier protein + 3-Oxoante-isoundecanoyl-[acyl-carrier protein] | cytoplasm | - | XNR_RS22340 or XNR_RS00995 or XNR_RS22340 | -
3-oxoacyl-[acyl-carrier-protein] reductase (ante-iso-C11:0) | 3-Oxoante-isoundecanoyl-[acyl-carrier protein] + H+ + NADPH ⇌ NADP+ + (R)-3-Hydroxyante-isoundecanoyl-[acyl-carrier protein] | cytoplasm | - | XNR_RS25880 or XNR_RS10170 or XNR_RS04510 or XNR_RS04960 or XNR_RS25470 or XNR_RS04475 or XNR_RS27235 or XNR_RS24800 or XNR_RS04485 or XNR_RS10170 or XNR_RS17750 or XNR_RS01765 or XNR_RS22095 or XNR_RS04475 or XNR_RS27235 or XNR_RS24800 or XNR_RS04485 or XNR_RS24710 or XNR_RS29300 or XNR_RS29155 or XNR_RS22095 or XNR_RS27235 | -
3-hydroxyacyl-[acyl-carrier-protein] dehydratase (ante-iso-C11:0) | (R)-3-Hydroxyante-isoundecanoyl-[acyl-carrier protein] → trans-ante-isoundec-2-enoyl-[acyl-carrier protein] + H2O | cytoplasm | - | - | -
enoyl-[acyl-carrier-protein] reductase (NADH) (ante-iso-C11:0) | trans-ante-isoundec-2-enoyl-[acyl-carrier protein] + NADH + H+ → NAD+ + Ante-isoundecanoyl-ACP (ante-iso-C11:0ACP) | cytoplasm | - | XNR_RS24805 | -
3-oxoacyl-[acyl-carrier-protein] synthase (ante-iso-C13:0) | H+ + Ante-isoundecanoyl-ACP (ante-iso-C11:0ACP) + Malonyl-[acyl-carrier protein] → 3-Oxoante-isotridecanoyl-[acyl-carrier protein] + CO2 + acyl carrier protein | cytoplasm | - | XNR_RS22340 or XNR_RS00995 or XNR_RS22340 | -
3-oxoacyl-[acyl-carrier-protein] reductase (ante-iso-C13:0) | 3-Oxoante-isotridecanoyl-[acyl-carrier protein] + NADPH + H+ ⇌ (R)-3-Hydroxyante-isotridecanoyl-[acyl-carrier protein] + NADP+ | cytoplasm | - | XNR_RS25880 or XNR_RS10170 or XNR_RS04510 or XNR_RS04960 or XNR_RS25470 or XNR_RS04475 or XNR_RS27235 or XNR_RS24800 or XNR_RS04485 or XNR_RS10170 or XNR_RS17750 or XNR_RS01765 or XNR_RS22095 or XNR_RS04475 or XNR_RS27235 or XNR_RS24800 or XNR_RS04485 or XNR_RS24710 or XNR_RS29300 or XNR_RS29155 or XNR_RS22095 or XNR_RS27235 | -
3-hydroxyacyl-[acyl-carrier-protein] dehydratase (ante-iso-C13:0) | (R)-3-Hydroxyante-isotridecanoyl-[acyl-carrier protein] → trans-ante-isotridec-2-enoyl-[acyl-carrier protein] + H2O | cytoplasm | - | - | -
enoyl-[acyl-carrier-protein] reductase (NADH) (ante-iso-C13:0) | trans-ante-isotridec-2-enoyl-[acyl-carrier protein] + NADH + H+ → Ante-isotridecanoyl-ACP (ante-iso-C13:0ACP) + NAD+ | cytoplasm | - | XNR_RS24805 | -
3-oxoacyl-[acyl-carrier-protein] synthase (ante-iso-C15:0) | Malonyl-[acyl-carrier protein] + Ante-isotridecanoyl-ACP (ante-iso-C13:0ACP) + H+ → 3-Oxoante-isopentadecanoyl-[acyl-carrier protein] + CO2 + acyl carrier protein | cytoplasm | - | XNR_RS22340 or XNR_RS00995 or XNR_RS22340 | -
3-oxoacyl-[acyl-carrier-protein] reductase (ante-iso-C15:0) | H+ + NADPH + 3-Oxoante-isopentadecanoyl-[acyl-carrier protein] ⇌ NADP+ + (R)-3-Hydroxyante-isopentadecanoyl-[acyl-carrier protein] | cytoplasm | - | XNR_RS25880 or XNR_RS10170 or XNR_RS04510 or XNR_RS04960 or XNR_RS25470 or XNR_RS04475 or XNR_RS27235 or XNR_RS24800 or XNR_RS04485 or XNR_RS10170 or XNR_RS17750 or XNR_RS01765 or XNR_RS22095 or XNR_RS04475 or XNR_RS27235 or XNR_RS24800 or XNR_RS04485 or XNR_RS24710 or XNR_RS29300 or XNR_RS29155 or XNR_RS22095 or XNR_RS27235 | -
3-hydroxyacyl-[acyl-carrier-protein] dehydratase (ante-iso-C15:0) | (R)-3-Hydroxyante-isopentadecanoyl-[acyl-carrier protein] → H2O + trans-ante-isopentadec-2-enoyl-[acyl-carrier protein] | cytoplasm | - | - | -
enoyl-[acyl-carrier-protein] reductase (NADH) (ante-iso-C15:0) | NADH + H+ + trans-ante-isopentadec-2-enoyl-[acyl-carrier protein] → Ante-isopentadecanoyl-ACP (ante-iso-C15:0ACP) + NAD+ | cytoplasm | - | XNR_RS24805 | -
3-oxoacyl-[acyl-carrier-protein] synthase (ante-iso-C17:0) | H+ + Ante-isopentadecanoyl-ACP (ante-iso-C15:0ACP) + Malonyl-[acyl-carrier protein] → 3-Oxoante-isoheptadecanoyl-[acyl-carrier protein] + CO2 + acyl carrier protein | cytoplasm | - | XNR_RS22340 or XNR_RS00995 or XNR_RS22340 | -
3-oxoacyl-[acyl-carrier-protein] reductase (ante-iso-C17:0) | 3-Oxoante-isoheptadecanoyl-[acyl-carrier protein] + H+ + NADPH ⇌ (R)-3-Hydroxyante-isoheptadecanoyl-[acyl-carrier protein] + NADP+ | cytoplasm | - | XNR_RS25880 or XNR_RS10170 or XNR_RS04510 or XNR_RS04960 or XNR_RS25470 or XNR_RS04475 or XNR_RS27235 or XNR_RS24800 or XNR_RS04485 or XNR_RS10170 or XNR_RS17750 or XNR_RS01765 or XNR_RS22095 or XNR_RS04475 or XNR_RS27235 or XNR_RS24800 or XNR_RS04485 or XNR_RS24710 or XNR_RS29300 or XNR_RS29155 or XNR_RS22095 or XNR_RS27235 | -
3-hydroxyacyl-[acyl-carrier-protein] dehydratase (ante-iso-C17:0) | (R)-3-Hydroxyante-isoheptadecanoyl-[acyl-carrier protein] → trans-ante-isoheptadec-2-enoyl-[acyl-carrier protein] + H2O | cytoplasm | - | - | -
enoyl-[acyl-carrier-protein] reductase (NADH) (ante-iso-C17:0) | trans-ante-isoheptadec-2-enoyl-[acyl-carrier protein] + NADH + H+ → NAD+ + Ante-isoheptadecanoyl-ACP (ante-iso-C17:0ACP) | cytoplasm | - | XNR_RS24805 | -
enoyl-[acyl-carrier-protein] reductase (NADPH) (ante-iso-C17:0) | trans-ante-isoheptadec-2-enoyl-[acyl-carrier protein] + H+ + NADPH → NADP+ + Ante-isoheptadecanoyl-ACP (ante-iso-C17:0ACP) | cytoplasm | - | XNR_RS24805 | -
enoyl-[acyl-carrier-protein] reductase (NADPH) (ante-iso-C15:0) | NADPH + trans-ante-isopentadec-2-enoyl-[acyl-carrier protein] + H+ → Ante-isopentadecanoyl-ACP (ante-iso-C15:0ACP) + NADP+ | cytoplasm | - | XNR_RS24805 | -
enoyl-[acyl-carrier-protein] reductase (NADPH) (ante-iso-C13:0) | NADPH + H+ + trans-ante-isotridec-2-enoyl-[acyl-carrier protein] → NADP+ + Ante-isotridecanoyl-ACP (ante-iso-C13:0ACP) | cytoplasm | - | XNR_RS24805 | -
enoyl-[acyl-carrier-protein] reductase (NADPH) (ante-iso-C11:0) | trans-ante-isoundec-2-enoyl-[acyl-carrier protein] + H+ + NADPH → NADP+ + Ante-isoundecanoyl-ACP (ante-iso-C11:0ACP) | cytoplasm | - | XNR_RS24805 | -
enoyl-[acyl-carrier-protein] reductase (NADPH) (ante-iso-C9:0) | H+ + trans-ante-isonon-2-enoyl-[acyl-carrier protein] + NADPH → NADP+ + Ante-isononanoyl-ACP (ante-iso-C9:0ACP) | cytoplasm | - | XNR_RS24805 | -
enoyl-[acyl-carrier-protein] reductase (NADPH) (ante-iso-C7:0) | trans-ante-isohep-2-enoyl-[acyl-carrier protein] + NADPH + H+ → NADP+ + Ante-isoheptanoyl-ACP (ante-iso-C7:0ACP) | cytoplasm | - | XNR_RS24805 | -
3-oxoacyl-[acyl-carrier-protein] synthase (iso-C6:0) | H+ + Isobutyryl-ACP (iso-C4:0ACP) + Malonyl-[acyl-carrier protein] → 3-Oxoisohexanoyl-[acyl-carrier protein] + CO2 + acyl carrier protein | cytoplasm | - | XNR_RS22340 or XNR_RS00995 or XNR_RS22340 | -
3-oxoacyl-[acyl-carrier-protein] reductase (iso-C6:0) | 3-Oxoisohexanoyl-[acyl-carrier protein] + NADPH + H+ ⇌ NADP+ + (R)-3-Hydroxyisohexanoyl-[acyl-carrier protein] | cytoplasm | - | XNR_RS25880 or XNR_RS10170 or XNR_RS04510 or XNR_RS04960 or XNR_RS25470 or XNR_RS04475 or XNR_RS27235 or XNR_RS24800 or XNR_RS04485 or XNR_RS10170 or XNR_RS17750 or XNR_RS01765 or XNR_RS22095 or XNR_RS04475 or XNR_RS27235 or XNR_RS24800 or XNR_RS04485 or XNR_RS24710 or XNR_RS29300 or XNR_RS29155 or XNR_RS22095 or XNR_RS27235 | -
3-hydroxyacyl-[acyl-carrier-protein] dehydratase (iso-C6:0) | (R)-3-Hydroxyisohexanoyl-[acyl-carrier protein] → trans-isohex-2-enoyl-[acyl-carrier protein] + H2O | cytoplasm | - | - | -
enoyl-[acyl-carrier-protein] reductase (NADH) (iso-C6:0) | trans-isohex-2-enoyl-[acyl-carrier protein] + H+ + NADH → Isohexanoyl-ACP (iso-C6:0ACP) + NAD+ | cytoplasm | - | XNR_RS24805 | -
3-oxoacyl-[acyl-carrier-protein] synthase (iso-C8:0) | H+ + Isohexanoyl-ACP (iso-C6:0ACP) + Malonyl-[acyl-carrier protein] → CO2 + acyl carrier protein + 3-Oxoisooctanoyl-[acyl-carrier protein] | cytoplasm | - | XNR_RS22340 or XNR_RS00995 or XNR_RS22340 | -
3-oxoacyl-[acyl-carrier-protein] reductase (iso-C8:0) | 3-Oxoisooctanoyl-[acyl-carrier protein] + H+ + NADPH ⇌ NADP+ + (R)-3-Hydroxyisooctanoyl-[acyl-carrier protein] | cytoplasm | - | XNR_RS25880 or XNR_RS10170 or XNR_RS04510 or XNR_RS04960 or XNR_RS25470 or XNR_RS04475 or XNR_RS27235 or XNR_RS24800 or XNR_RS04485 or XNR_RS10170 or XNR_RS17750 or XNR_RS01765 or XNR_RS22095 or XNR_RS04475 or XNR_RS27235 or XNR_RS24800 or XNR_RS04485 or XNR_RS24710 or XNR_RS29300 or XNR_RS29155 or XNR_RS22095 or XNR_RS27235 | -
3-hydroxyacyl-[acyl-carrier-protein] dehydratase (iso-C8:0) | (R)-3-Hydroxyisooctanoyl-[acyl-carrier protein] → trans-isooct-2-enoyl-[acyl-carrier protein] + H2O | cytoplasm | - | - | -
enoyl-[acyl-carrier-protein] reductase (NADH) (iso-C8:0) | trans-isooct-2-enoyl-[acyl-carrier protein] + H+ + NADH → NAD+ + Isooctanoyl-ACP (iso-C8:0ACP) | cytoplasm | - | XNR_RS24805 | -
3-oxoacyl-[acyl-carrier-protein] synthase (iso-C10:0) | H+ + Malonyl-[acyl-carrier protein] + Isooctanoyl-ACP (iso-C8:0ACP) → CO2 + 3-Oxoisodecanoyl-[acyl-carrier protein] + acyl carrier protein | cytoplasm | - | XNR_RS22340 or XNR_RS00995 or XNR_RS22340 | -
3-oxoacyl-[acyl-carrier-protein] reductase (iso-C10:0) | 3-Oxoisodecanoyl-[acyl-carrier protein] + H+ + NADPH ⇌ NADP+ + (R)-3-Hydroxyisodecanoyl-[acyl-carrier protein] | cytoplasm | - | XNR_RS25880 or XNR_RS10170 or XNR_RS04510 or XNR_RS04960 or XNR_RS25470 or XNR_RS04475 or XNR_RS27235 or XNR_RS24800 or XNR_RS04485 or XNR_RS10170 or XNR_RS17750 or XNR_RS01765 or XNR_RS22095 or XNR_RS04475 or XNR_RS27235 or XNR_RS24800 or XNR_RS04485 or XNR_RS24710 or XNR_RS29300 or XNR_RS29155 or XNR_RS22095 or XNR_RS27235 | -
3-hydroxyacyl-[acyl-carrier-protein] dehydratase (iso-C10:0) | (R)-3-Hydroxyisodecanoyl-[acyl-carrier protein] → trans-isodec-2-enoyl-[acyl-carrier protein] + H2O | cytoplasm | - | - | -
enoyl-[acyl-carrier-protein] reductase (NADH) (iso-C10:0) | trans-isodec-2-enoyl-[acyl-carrier protein] + NADH + H+ → NAD+ + Isodecanoyl-ACP (iso-C10:0ACP) | cytoplasm | - | XNR_RS24805 | -
3-oxoacyl-[acyl-carrier-protein] synthase (iso-C12:0) | H+ + Isodecanoyl-ACP (iso-C10:0ACP) + Malonyl-[acyl-carrier protein] → CO2 + acyl carrier protein + 3-Oxoisododecanoyl-[acyl-carrier protein] | cytoplasm | - | XNR_RS22340 or XNR_RS00995 or XNR_RS22340 | -
3-oxoacyl-[acyl-carrier-protein] reductase (iso-C12:0) | H+ + NADPH + 3-Oxoisododecanoyl-[acyl-carrier protein] ⇌ NADP+ + (R)-3-Hydroxyisododecanoyl-[acyl-carrier protein] | cytoplasm | - | XNR_RS25880 or XNR_RS10170 or XNR_RS04510 or XNR_RS04960 or XNR_RS25470 or XNR_RS04475 or XNR_RS27235 or XNR_RS24800 or XNR_RS04485 or XNR_RS10170 or XNR_RS17750 or XNR_RS01765 or XNR_RS22095 or XNR_RS04475 or XNR_RS27235 or XNR_RS24800 or XNR_RS04485 or XNR_RS24710 or XNR_RS29300 or XNR_RS29155 or XNR_RS22095 or XNR_RS27235 | -
3-hydroxyacyl-[acyl-carrier-protein] dehydratase (iso-C12:0) | (R)-3-Hydroxyisododecanoyl-[acyl-carrier protein] → trans-isododec-2-enoyl-[acyl-carrier protein] + H2O | cytoplasm | - | - | -
enoyl-[acyl-carrier-protein] reductase (NADH) (iso-C12:0) | trans-isododec-2-enoyl-[acyl-carrier protein] + NADH + H+ → Isododecanoyl-ACP (iso-C12:0ACP) + NAD+ | cytoplasm | - | XNR_RS24805 | -
3-oxoacyl-[acyl-carrier-protein] synthase (iso-C14:0) | Isododecanoyl-ACP (iso-C12:0ACP) + H+ + Malonyl-[acyl-carrier protein] → CO2 + 3-Oxoisotetradecanoyl-[acyl-carrier protein] + acyl carrier protein | cytoplasm | - | XNR_RS22340 or XNR_RS00995 or XNR_RS22340 | -
3-oxoacyl-[acyl-carrier-protein] reductase (iso-C14:0) | 3-Oxoisotetradecanoyl-[acyl-carrier protein] + H+ + NADPH ⇌ (R)-3-Hydroxyisotetradecanoyl-[acyl-carrier protein] + NADP+ | cytoplasm | - | XNR_RS25880 or XNR_RS10170 or XNR_RS04510 or XNR_RS04960 or XNR_RS25470 or XNR_RS04475 or XNR_RS27235 or XNR_RS24800 or XNR_RS04485 or XNR_RS10170 or XNR_RS17750 or XNR_RS01765 or XNR_RS22095 or XNR_RS04475 or XNR_RS27235 or XNR_RS24800 or XNR_RS04485 or XNR_RS24710 or XNR_RS29300 or XNR_RS29155 or XNR_RS22095 or XNR_RS27235 | -
3-hydroxyacyl-[acyl-carrier-protein] dehydratase (iso-C14:0) | (R)-3-Hydroxyisotetradecanoyl-[acyl-carrier protein] → trans-isoetradec-2-enoyl-[acyl-carrier protein] + H2O | cytoplasm | - | - | -
enoyl-[acyl-carrier-protein] reductase (NADH) (iso-C14:0) | NADH + H+ + trans-isoetradec-2-enoyl-[acyl-carrier protein] → NAD+ + Isomyristoyl-ACP (iso-C14:0ACP) | cytoplasm | - | XNR_RS24805 | -
3-oxoacyl-[acyl-carrier-protein] synthase (iso-C16:0) | H+ + Isomyristoyl-ACP (iso-C14:0ACP) + Malonyl-[acyl-carrier protein] → CO2 + 3-Oxoisohexadecanoyl-[acyl-carrier protein] + acyl carrier protein | cytoplasm | - | XNR_RS22340 or XNR_RS00995 or XNR_RS22340 | -
3-oxoacyl-[acyl-carrier-protein] reductase (iso-C16:0) | 3-Oxoisohexadecanoyl-[acyl-carrier protein] + NADPH + H+ ⇌ NADP+ + R-3-hydroxyisopalmitoyl-[acyl-carrier protein] | cytoplasm | - | XNR_RS25880 or XNR_RS10170 or XNR_RS04510 or XNR_RS04960 or XNR_RS25470 or XNR_RS04475 or XNR_RS27235 or XNR_RS24800 or XNR_RS04485 or XNR_RS10170 or XNR_RS17750 or XNR_RS01765 or XNR_RS22095 or XNR_RS04475 or XNR_RS27235 or XNR_RS24800 or XNR_RS04485 or XNR_RS24710 or XNR_RS29300 or XNR_RS29155 or XNR_RS22095 or XNR_RS27235 | -
3-hydroxyacyl-[acyl-carrier-protein] dehydratase (iso-C16:0) | R-3-hydroxyisopalmitoyl-[acyl-carrier protein] → H2O + trans-isohexadec-2-enoyl-[acyl-carrier protein] | cytoplasm | - | - | -
enoyl-[acyl-carrier-protein] reductase (NADH) (iso-C16:0) | trans-isohexadec-2-enoyl-[acyl-carrier protein] + H+ + NADH → NAD+ + Isopalmitoyl-ACP (iso-C16:0ACP) | cytoplasm | - | XNR_RS24805 | -
3-oxoacyl-[acyl-carrier-protein] synthase (iso-C18:0) | H+ + Isopalmitoyl-ACP (iso-C16:0ACP) + Malonyl-[acyl-carrier protein] → 3-Oxoisooctadecanoyl-[acyl-carrier protein] + CO2 + acyl carrier protein | cytoplasm | - | XNR_RS22340 or XNR_RS00995 or XNR_RS22340 | -
3-oxoacyl-[acyl-carrier-protein] reductase (iso-C18:0) | 3-Oxoisooctadecanoyl-[acyl-carrier protein] + H+ + NADPH ⇌ (R)-3-Hydroxyisooctadecanoyl-[acyl-carrier protein] + NADP+ | cytoplasm | - | XNR_RS25880 or XNR_RS10170 or XNR_RS04510 or XNR_RS04960 or XNR_RS25470 or XNR_RS04475 or XNR_RS27235 or XNR_RS24800 or XNR_RS04485 or XNR_RS10170 or XNR_RS17750 or XNR_RS01765 or XNR_RS22095 or XNR_RS04475 or XNR_RS27235 or XNR_RS24800 or XNR_RS04485 or XNR_RS24710 or XNR_RS29300 or XNR_RS29155 or XNR_RS22095 or XNR_RS27235 | -
enoyl-[acyl-carrier-protein] reductase (NADPH) (iso-C16:0) | trans-isohexadec-2-enoyl-[acyl-carrier protein] + H+ + NADPH → Isopalmitoyl-ACP (iso-C16:0ACP) + NADP+ | cytoplasm | - | XNR_RS24805 | -
enoyl-[acyl-carrier-protein] reductase (NADPH) (iso-C14:0) | trans-isoetradec-2-enoyl-[acyl-carrier protein] + NADPH + H+ → NADP+ + Isomyristoyl-ACP (iso-C14:0ACP) | cytoplasm | - | XNR_RS24805 | -
enoyl-[acyl-carrier-protein] reductase (NADPH) (iso-C12:0) | trans-isododec-2-enoyl-[acyl-carrier protein] + H+ + NADPH → NADP+ + Isododecanoyl-ACP (iso-C12:0ACP) | cytoplasm | - | XNR_RS24805 | -
enoyl-[acyl-carrier-protein] reductase (NADPH) (iso-C10:0) | H+ + NADPH + trans-isodec-2-enoyl-[acyl-carrier protein] → NADP+ + Isodecanoyl-ACP (iso-C10:0ACP) | cytoplasm | - | XNR_RS24805 | -
enoyl-[acyl-carrier-protein] reductase (NADPH) (iso-C8:0) | trans-isooct-2-enoyl-[acyl-carrier protein] + H+ + NADPH → Isooctanoyl-ACP (iso-C8:0ACP) + NADP+ | cytoplasm | - | XNR_RS24805 | -
enoyl-[acyl-carrier-protein] reductase (NADPH) (iso-C6:0) | trans-isohex-2-enoyl-[acyl-carrier protein] + NADPH + H+ → NADP+ + Isohexanoyl-ACP (iso-C6:0ACP) | cytoplasm | - | XNR_RS24805 | -
3-oxoacyl-[acyl-carrier-protein] synthase (iso-C7:0) | H+ + Isovaleryl-ACP (iso-C5:0ACP) + Malonyl-[acyl-carrier protein] → CO2 + 3-Oxoisoheptanoyl-[acyl-carrier protein] + acyl carrier protein | cytoplasm | - | XNR_RS22340 or XNR_RS00995 or XNR_RS22340 | -
3-oxoacyl-[acyl-carrier-protein] reductase (iso-C7:0) | 3-Oxoisoheptanoyl-[acyl-carrier protein] + H+ + NADPH ⇌ (R)-3-Hydroxyisoheptanoyl-[acyl-carrier protein] + NADP+ | cytoplasm | - | XNR_RS25880 or XNR_RS10170 or XNR_RS04510 or XNR_RS04960 or XNR_RS25470 or XNR_RS04475 or XNR_RS27235 or XNR_RS24800 or XNR_RS04485 or XNR_RS10170 or XNR_RS17750 or XNR_RS01765 or XNR_RS22095 or XNR_RS04475 or XNR_RS27235 or XNR_RS24800 or XNR_RS04485 or XNR_RS24710 or XNR_RS29300 or XNR_RS29155 or XNR_RS22095 or XNR_RS27235 | -
3-hydroxyacyl-[acyl-carrier-protein] dehydratase (iso-C7:0) | (R)-3-Hydroxyisoheptanoyl-[acyl-carrier protein] → trans-isohep-2-enoyl-[acyl-carrier protein] + H2O | cytoplasm | - | - | -
enoyl-[acyl-carrier-protein] reductase (NADH) (iso-C7:0) | trans-isohep-2-enoyl-[acyl-carrier protein] + NADH + H+ → Isoheptanoyl-ACP (iso-C7:0ACP) + NAD+ | cytoplasm | - | XNR_RS24805 | -
3-oxoacyl-[acyl-carrier-protein] synthase (iso-C9:0) | H+ + Isoheptanoyl-ACP (iso-C7:0ACP) + Malonyl-[acyl-carrier protein] → 3-Oxoisononanoyl-[acyl-carrier protein] + CO2 + acyl carrier protein | cytoplasm | - | XNR_RS22340 or XNR_RS00995 or XNR_RS22340 | -
3-oxoacyl-[acyl-carrier-protein] reductase (iso-C9:0) | H+ + 3-Oxoisononanoyl-[acyl-carrier protein] + NADPH ⇌ NADP+ + (R)-3-Hydroxyisononanoyl-[acyl-carrier protein] | cytoplasm | - | XNR_RS25880 or XNR_RS10170 or XNR_RS04510 or XNR_RS04960 or XNR_RS25470 or XNR_RS04475 or XNR_RS27235 or XNR_RS24800 or XNR_RS04485 or XNR_RS10170 or XNR_RS17750 or XNR_RS01765 or XNR_RS22095 or XNR_RS04475 or XNR_RS27235 or XNR_RS24800 or XNR_RS04485 or XNR_RS24710 or XNR_RS29300 or XNR_RS29155 or XNR_RS22095 or XNR_RS27235 | -
3-hydroxyacyl-[acyl-carrier-protein] dehydratase (iso-C9:0) | (R)-3-Hydroxyisononanoyl-[acyl-carrier protein] → trans-isonon-2-enoyl-[acyl-carrier protein] + H2O | cytoplasm | - | - | -
enoyl-[acyl-carrier-protein] reductase (NADH) (iso-C9:0) | NADH + H+ + trans-isonon-2-enoyl-[acyl-carrier protein] → NAD+ + Isononanoyl-ACP (iso-C9:0ACP) | cytoplasm | - | XNR_RS24805 | -
3-oxoacyl-[acyl-carrier-protein] synthase (iso-C11:0) | H+ + Isononanoyl-ACP (iso-C9:0ACP) + Malonyl-[acyl-carrier protein] → 3-Oxoisoundecanoyl-[acyl-carrier protein] + CO2 + acyl carrier protein | cytoplasm | - | XNR_RS22340 or XNR_RS00995 or XNR_RS22340 | -
3-oxoacyl-[acyl-carrier-protein] reductase (iso-C11:0) | 3-Oxoisoundecanoyl-[acyl-carrier protein] + NADPH + H+ ⇌ (R)-3-Hydroxyisoundecanoyl-[acyl-carrier protein] + NADP+ | cytoplasm | - | XNR_RS25880 or XNR_RS10170 or XNR_RS04510 or XNR_RS04960 or XNR_RS25470 or XNR_RS04475 or XNR_RS27235 or XNR_RS24800 or XNR_RS04485 or XNR_RS10170 or XNR_RS17750 or XNR_RS01765 or XNR_RS22095 or XNR_RS04475 or XNR_RS27235 or XNR_RS24800 or XNR_RS04485 or XNR_RS24710 or XNR_RS29300 or XNR_RS29155 or XNR_RS22095 or XNR_RS27235 | -
3-hydroxyacyl-[acyl-carrier-protein] dehydratase (iso-C11:0) | (R)-3-Hydroxyisoundecanoyl-[acyl-carrier protein] → trans-isoundec-2-enoyl-[acyl-carrier protein] + H2O | cytoplasm | - | - | -
enoyl-[acyl-carrier-protein] reductase (NADH) (iso-C11:0) | trans-isoundec-2-enoyl-[acyl-carrier protein] + NADH + H+ → NAD+ + Isoundecanoyl-ACP (iso-C11:0ACP) | cytoplasm | - | XNR_RS24805 | -
3-oxoacyl-[acyl-carrier-protein] synthase (iso-C13:0) | H+ + Isoundecanoyl-ACP (iso-C11:0ACP) + Malonyl-[acyl-carrier protein] → 3-Oxoisotridecanoyl-[acyl-carrier protein] + CO2 + acyl carrier protein | cytoplasm | - | XNR_RS22340 or XNR_RS00995 or XNR_RS22340 | -
3-oxoacyl-[acyl-carrier-protein] reductase (iso-C13:0) | 3-Oxoisotridecanoyl-[acyl-carrier protein] + H+ + NADPH ⇌ NADP+ + (R)-3-Hydroxyisotridecanoyl-[acyl-carrier protein] | cytoplasm | - | XNR_RS25880 or XNR_RS10170 or XNR_RS04510 or XNR_RS04960 or XNR_RS25470 or XNR_RS04475 or XNR_RS27235 or XNR_RS24800 or XNR_RS04485 or XNR_RS10170 or XNR_RS17750 or XNR_RS01765 or XNR_RS22095 or XNR_RS04475 or XNR_RS27235 or XNR_RS24800 or XNR_RS04485 or XNR_RS24710 or XNR_RS29300 or XNR_RS29155 or XNR_RS22095 or XNR_RS27235 | -
3-hydroxyacyl-[acyl-carrier-protein] dehydratase (iso-C13:0) | (R)-3-Hydroxyisotridecanoyl-[acyl-carrier protein] → H2O + trans-isotridec-2-enoyl-[acyl-carrier protein] | cytoplasm | - | - | -
enoyl-[acyl-carrier-protein] reductase (NADH) (iso-C13:0) | trans-isotridec-2-enoyl-[acyl-carrier protein] + NADH + H+ → NAD+ + Isotridecanoyl-ACP (iso-C13:0ACP) | cytoplasm | - | XNR_RS24805 | -
3-oxoacyl-[acyl-carrier-protein] synthase (iso-C15:0) | Isotridecanoyl-ACP (iso-C13:0ACP) + H+ + Malonyl-[acyl-carrier protein] → 3-Oxoisopentadecanoyl-[acyl-carrier protein] + CO2 + acyl carrier protein | cytoplasm | - | XNR_RS22340 or XNR_RS00995 or XNR_RS22340 | -
3-oxoacyl-[acyl-carrier-protein] reductase (iso-C15:0) | 3-Oxoisopentadecanoyl-[acyl-carrier protein] + NADPH + H+ ⇌ NADP+ + (R)-3-Hydroxyisopentadecanoyl-[acyl-carrier protein] | cytoplasm | - | XNR_RS25880 or XNR_RS10170 or XNR_RS04510 or XNR_RS04960 or XNR_RS25470 or XNR_RS04475 or XNR_RS27235 or XNR_RS24800 or XNR_RS04485 or XNR_RS10170 or XNR_RS17750 or XNR_RS01765 or XNR_RS22095 or XNR_RS04475 or XNR_RS27235 or XNR_RS24800 or XNR_RS04485 or XNR_RS24710 or XNR_RS29300 or XNR_RS29155 or XNR_RS22095 or XNR_RS27235 | -
3-hydroxyacyl-[acyl-carrier-protein] dehydratase (iso-C15:0) | (R)-3-Hydroxyisopentadecanoyl-[acyl-carrier protein] → H2O + trans-isopentadec-2-enoyl-[acyl-carrier protein] | cytoplasm | - | - | -
enoyl-[acyl-carrier-protein] reductase (NADH) (iso-C15:0) | NADH + H+ + trans-isopentadec-2-enoyl-[acyl-carrier protein] → NAD+ + Isopentadecanoyl-ACP (iso-C15:0ACP) | cytoplasm | - | XNR_RS24805 | -